# One carbon pool by folate - Staphylococcus aureus subsp. aureus LGA251 (MRSA)
KEGG pathway suf00670
Organism: Staphylococcus aureus subsp. aureus LGA251 (MRSA) (Prokaryotes > Bacteria > Bacilli > Staphylococcus)
The steps and any description are KEGG's general ones. This genome's genes are matched to them by orthology.
Class: Metabolism > Metabolism of cofactors and vitamins

## C1-unit interconversion, prokaryotes (module M00140, complete in this genome)
Step 1: Tetrahydrofolate <=> 5,10-Methylenetetrahydrofolate. 5,10-Methylenetetrahydrofolate + Glycine + H2O <=> Tetrahydrofolate + L-Serine (R00945, EC 2.1.2.1). Catalysed by glycine hydroxymethyltransferase: glyA (SARLGA251_19140).
Step 2: 5,10-Methylenetetrahydrofolate <=> 5,10-Methenyltetrahydrofolate. 5,10-Methylenetetrahydrofolate + NADP+ <=> 5,10-Methenyltetrahydrofolate + NADPH (R01220, EC 1.5.1.5). Catalysed by methylenetetrahydrofolate dehydrogenase (NADP+) / methenyltetrahydrofolate cyclohydrolase: folD (SARLGA251_09770).
Step 3: 5,10-Methenyltetrahydrofolate <=> 10-Formyltetrahydrofolate. 5,10-Methenyltetrahydrofolate + H2O <=> 10-Formyltetrahydrofolate + H+ (R01655, EC 3.5.4.9). Catalysed by methylenetetrahydrofolate dehydrogenase (NADP+) / methenyltetrahydrofolate cyclohydrolase: folD.
Step 4: 10-Formyltetrahydrofolate <=> Tetrahydrofolate. Tetrahydrofolate + Formate + ATP <=> ADP + Orthophosphate + 10-Formyltetrahydrofolate (R00943, EC 6.3.4.3). Catalysed by formate--tetrahydrofolate ligase: fhs (SARLGA251_16220).

## Betaine biosynthesis, choline => betaine (module M00555, complete in this genome)
Step 1: Choline => Betaine aldehyde. Choline + Acceptor <=> Betaine aldehyde + Reduced acceptor (R01025, EC 1.1.99.1). Catalysed by choline dehydrogenase: cudB (SARLGA251_23840).
Step 2: Betaine aldehyde => Betaine. Betaine aldehyde + NAD+ + H2O <=> Betaine + NADH + 2 H+ (R02565, EC 1.2.1.8). Catalysed by betaine-aldehyde dehydrogenase: cudA (SARLGA251_23850). Alternatively: Betaine aldehyde + NADP+ + H2O <=> Betaine + NADPH + 2 H+ (R02566, EC 1.2.1.8). Catalysed by betaine-aldehyde dehydrogenase: cudA.

## Further reactions
L-Cystathionine => L-Cysteine. L-Cystathionine + H2O <=> L-Cysteine + Ammonia + 2-Oxobutanoate (R01001, EC 4.4.1.1). Catalysed by cystathionine gamma-lyase / homocysteine desulfhydrase: SARLGA251_03940.
L-Methionine => S-Adenosyl-L-methionine. Orthophosphate + Diphosphate + S-Adenosyl-L-methionine <=> ATP + L-Methionine + H2O (R00177, EC 2.5.1.6). Catalysed by S-adenosylmethionine synthetase: SARLGA251_16740.
5-Methyltetrahydrofolate <=> Tetrahydrofolate. 5-Methyltetrahydrofolate + L-Homocysteine <=> Tetrahydrofolate + L-Methionine (R00946, EC 2.1.1.13). Catalysed by methionine synthase / methylenetetrahydrofolate reductase (NADH): SARLGA251_03190.
Tetrahydrofolate <=> 5,10-Methylenetetrahydrofolate. [Protein]-S8-aminomethyldihydrolipoyllysine + Tetrahydrofolate <=> Dihydrolipoylprotein + 5,10-Methylenetetrahydrofolate + Ammonia (R04125, EC 2.1.2.10). Catalysed by glycine cleavage system T protein (aminomethyltransferase): gcvT (SARLGA251_14430).
5,10-Methylenetetrahydrofolate <=> Dihydrofolate. dUMP + 5,10-Methylenetetrahydrofolate <=> Dihydrofolate + dTMP (R02101, EC 2.1.1.45). Catalysed by thymidylate synthase: thyA (SARLGA251_13430).
Dihydrofolate <=> Tetrahydrofolate. Tetrahydrofolate + NAD+ <=> Dihydrofolate + NADH + H+ (R00936, EC 1.5.1.3). Catalysed by dihydrofolate reductase: dfrB (SARLGA251_13420).
Dihydrofolate <=> Tetrahydrofolate. Tetrahydrofolate + NADP+ <=> Dihydrofolate + NADPH + H+ (R00939, EC 1.5.1.3). Catalysed by dihydrofolate reductase: dfrB.
5,10-Methylenetetrahydrofolate => 5-Methyltetrahydrofolate. 5-Methyltetrahydrofolate + NAD+ <=> 5,10-Methylenetetrahydrofolate + NADH + H+ (R07168, EC 1.5.1.54). Catalysed by methionine synthase / methylenetetrahydrofolate reductase (NADH): SARLGA251_03190.
5,10-Methenyltetrahydrofolate => Folinic acid. Folinic acid <=> 5,10-Methenyltetrahydrofolate + H2O (R02300, EC 2.1.2.10). Catalysed by glycine cleavage system T protein (aminomethyltransferase): gcvT.
Folinic acid => 5,10-Methenyltetrahydrofolate. ATP + Folinic acid + H+ <=> ADP + Orthophosphate + 5,10-Methenyltetrahydrofolate (R02301, EC 6.3.3.2). Catalysed by 5-formyltetrahydrofolate cyclo-ligase: SARLGA251_14560.
5,10-Methenyltetrahydrofolate => Tetrahydrofolate. 5'-Phosphoribosylglycinamide + 5,10-Methenyltetrahydrofolate + H2O <=> 5'-Phosphoribosyl-N-formylglycinamide + Tetrahydrofolate (R04326, EC 2.1.2.2). Catalysed by phosphoribosylglycinamide formyltransferase 1: purN (SARLGA251_09860).
10-Formyltetrahydrofolate <=> Tetrahydrofolate. 10-Formyltetrahydrofolate + 5'-Phosphoribosylglycinamide <=> Tetrahydrofolate + 5'-Phosphoribosyl-N-formylglycinamide (R04325, EC 2.1.2.2). Catalysed by phosphoribosylglycinamide formyltransferase 1: purN.
10-Formyltetrahydrofolate <=> Tetrahydrofolate. 10-Formyltetrahydrofolate + 1-(5'-Phosphoribosyl)-5-amino-4-imidazolecarboxamide <=> Tetrahydrofolate + 1-(5'-Phosphoribosyl)-5-formamido-4-imidazolecarboxamide (R04560, EC 2.1.2.3). Catalysed by phosphoribosylaminoimidazolecarboxamide formyltransferase / IMP cyclohydrolase: purH (SARLGA251_09870).
Folate => Tetrahydrofolate. Tetrahydrofolate + 2 NAD+ <=> Folate + 2 NADH + 2 H+ (R00937, EC 1.5.1.3). Catalysed by dihydrofolate reductase: dfrB.
Folate => Tetrahydrofolate. Tetrahydrofolate + 2 NADP+ <=> Folate + 2 NADPH + 2 H+ (R00940, EC 1.5.1.3). Catalysed by dihydrofolate reductase: dfrB.
Folate <=> Dihydrofolate. Dihydrofolate + NAD+ <=> Folate + NADH + H+ (R02235, EC 1.5.1.3). Catalysed by dihydrofolate reductase: dfrB.
Folate <=> Dihydrofolate. Dihydrofolate + NADP+ <=> Folate + NADPH + H+ (R02236, EC 1.5.1.3). Catalysed by dihydrofolate reductase: dfrB.

## Other genes on the map
SARLGA251_14420: putative glycine cleavage system P-protein [K00282; EC 1.4.4.2]
SARLGA251_14410: putative glycine cleavage system P-protein [K00283; EC 1.4.4.2]
pdhD (SARLGA251_10090): dihydrolipoamide dehydrogenase [K00382; EC 1.8.1.4]
bfmBC (SARLGA251_14250): putative dihydrolipoamide dehydrogenase [K00382; EC 1.8.1.4]
gcvH (SARLGA251_07390): glycine cleavage system H protein [K02437]

## Modules complete in this genome
Tetrahydrofolate biosynthesis, GTP => THF (M00126)
C1-unit interconversion, prokaryotes (M00140)
Betaine biosynthesis, choline => betaine (M00555)
Glycine cleavage system (M00621)
